One subsystem of iCN718 strain model 509173.8, a genome-scale metabolic model of Acinetobacter baumannii strain 509173.8: 1 reaction.

Boundary reactions, cytosol, enters the system: Acyl carrier protein.

Subsystem: Intracellular source/sink